SRR9275422.asm1 (Gibbons-Lab/2021_microbiome_course_data): Transport (part 1 of 2)
Organism: an organism or community that the file does not name
165 reactions and 120 genes.
The model file names no subsystems; reactions are grouped by the subsystem or pathway that their identifiers have in BiGG, VMH, KEGG or MetaCyc, so a group may be only a fragment of its pathway.

1. 2 Phosphoglycolate transport inout via proton symport
   2-Phosphoglycolate [extracellular space] + H+ [extracellular space] ⇌ 2-Phosphoglycolate [cytosol] + H+ [cytosol]
   MetaNetX MNXR94822

2. 3 methylbutanoic acid transport H symport
   3 methylbutanoic acid [cytosol] + H+ [cytosol] ⇌ 3 methylbutanoic acid [extracellular space] + H+ [extracellular space]

3. MNXR68734
   4-Hydroxy-benzyl alcohol [extracellular space] ⇌ 4-Hydroxy-benzyl alcohol [cytosol]

4. Trans-4-Hydroxy-L-proline transport (transport mechanism unknown - evidence from biolog data)
   Trans 4 Hydroxy L proline [extracellular space] ⇌ Trans 4 Hydroxy L proline [cytosol]

5. Acetoacetate transport (transport mechanism unknown - evidence from biolog data)
   Acetoacetate [extracellular space] ⇌ Acetoacetate [cytosol]

6. N-Acetyl-D-glucosamine transport via PEP:Pyr PTS
   N-Acetyl-D-glucosamine [extracellular space] + Phosphoenolpyruvate [cytosol] → N-Acetyl-D-glucosamine 6-phosphate [cytosol] + Pyruvate [cytosol]
   Genes: k141_10_182 or k141_21_113 or (k141_10_182 and k141_21_113)
   MetaNetX MNXR95253

7. Galactose transport via PTS
   D-Galactose [extracellular space] + Phosphoenolpyruvate [cytosol] ⇌ D-Galactose 6-phosphate [cytosol] + Pyruvate [cytosol]
   Genes: k141_10_182

8. Adenosine transport in via proton symport
   Adenosine [extracellular space] + H+ [extracellular space] → Adenosine [cytosol] + H+ [cytosol]
   Rhea 29987, 29988; MetaNetX MNXR95461

9. L-alanine transport via ABC system
   L-Alanine [extracellular space] + ATP [cytosol] + H2O [cytosol] → ADP [cytosol] + L-Alanine [cytosol] + H+ [cytosol] + Phosphate [cytosol]
   Genes: k141_16_98 or k141_16_99 or k141_8_123 or (k141_16_245 and k141_16_246 and k141_16_247 and k141_16_248 and k141_16_249)
   MetaNetX MNXR95703

10. Arbutin transport via PEPPyr PTS
   Arbutin [extracellular space] + Phosphoenolpyruvate [cytosol] → Arbutin 6-phosphate [cytosol] + Pyruvate [cytosol]
   Genes: k141_10_182 or (k141_10_182 and k141_21_113)
   Rhea 34943, 34944; MetaNetX MNXR95932

11. L-arabinose transport via ABC system, EC 3.6.3.17
   L-Arabinose [extracellular space] + ATP [cytosol] + H2O [cytosol] → ADP [cytosol] + L-Arabinose [cytosol] + H+ [cytosol] + Phosphate [cytosol]
   Genes: k141_22_5 and k141_22_51
   MetaNetX MNXR95935

12. L-arabinose transport via proton symport
   L-Arabinose [extracellular space] + H+ [extracellular space] → L-Arabinose [cytosol] + H+ [cytosol]
   Genes: k141_22_43 or k141_22_52 or k141_7_43
   MetaNetX MNXR95936

13. L-ascorbate transport via PEP:Pyr PTS
   L-Ascorbate [extracellular space] + Phosphoenolpyruvate [cytosol] → L-ascorbate-6-phosphate [cytosol] + Pyruvate [cytosol]
   Genes: k141_10_182

14. L-aspartate transport via ABC system, EC 3.6.3.21
   L-Aspartate [extracellular space] + ATP [cytosol] + H2O [cytosol] → ADP [cytosol] + L-Aspartate [cytosol] + H+ [cytosol] + Phosphate [cytosol]
   Genes: k141_16_97 or k141_16_98 or k141_16_99 or k141_8_123 or (k141_16_98 and k141_16_99)
   Rhea 29039, 29040; MetaNetX MNXR96103

15. Beta Alanine transport in via proton symport
   Beta-Alanine [extracellular space] + H+ [extracellular space] → Beta-Alanine [cytosol] + H+ [cytosol]
   Genes: k141_13_76
   Rhea 29459, 29460; MetaNetX MNXR96212

16. Biotin ABC transporter
   ATP [cytosol] + Biotin [extracellular space] + H2O [cytosol] → ADP [cytosol] + Biotin [cytosol] + H+ [cytosol] + Phosphate [cytosol]
   Genes: k141_16_67 and k141_23_77

17. Calcium efflux  via ABC system, EC 3.6.3.8
   ATP [cytosol] + Calcium [cytosol] + H2O [cytosol] → ADP [cytosol] + Calcium [extracellular space] + H+ [cytosol] + Phosphate [cytosol]
   Genes: k141_22_12
   Rhea 18105, 18106; MetaNetX MNXR96435

18. Cadmium transport out via ABC system, EC 3.6.3.3, 3.6.3.46
   ATP [cytosol] + Cadmium [cytosol] + H2O [cytosol] → ADP [cytosol] + Cadmium [extracellular space] + H+ [cytosol] + Phosphate [cytosol]
   Genes: k141_10_65 or k141_4_27
   Rhea 12132, 12133; MetaNetX MNXR96495

19. Choline sulfate transport in via ABC system
   ATP [cytosol] + Choline sulfate [extracellular space] + H2O [cytosol] → ADP [cytosol] + Choline sulfate [cytosol] + H+ [cytosol] + Phosphate [cytosol]
   Genes: k141_23_45
   MetaNetX MNXR96706

20. COAt
   CoA [extracellular space] ⇌ CoA [cytosol]
   MetaNetX MNXR96815

21. L-carnitine transport via ABC system
   ATP [cytosol] + L-Carnitine [extracellular space] + H2O [cytosol] → ADP [cytosol] + L-Carnitine [cytosol] + H+ [cytosol] + Phosphate [cytosol]
   Genes: k141_23_45
   Rhea 38719, 38720; MetaNetX MNXR96905

22. L-cysteine transport via ABC system, EC 3.6.3.21
   ATP [cytosol] + L-Cysteine [extracellular space] + H2O [cytosol] → ADP [cytosol] + L-Cysteine [cytosol] + H+ [cytosol] + Phosphate [cytosol]
   Genes: k141_16_98 or k141_16_99 or k141_8_123 or (k141_16_174 and k141_16_219 and k141_16_98)
   Rhea 29783, 29784; MetaNetX MNXR97025

23. Major Facilitator(MFS) TCDB:2.A.1.14.6
   Chloride [extracellular space] ⇌ Chloride [cytosol]
   Genes: k141_10_76
   Rhea 29823, 29824; MetaNetX MNXR96797

24. D-alanine transport via proton symport
   D-Alanine [extracellular space] + H+ [extracellular space] → D-Alanine [cytosol] + H+ [cytosol]
   Genes: k141_10_106 or k141_10_94
   Rhea 28903, 28904; MetaNetX MNXR97135

25. Dextrin transport in via proton symport
   Dextrin [extracellular space] + H+ [extracellular space] → Dextrin [cytosol] + H+ [cytosol]
   MetaNetX MNXR97260

26. Diacetyl diffusion
   Diacetyl [cytosol] ⇌ Diacetyl [extracellular space]

27. Dipeptide transport via ABC system  ala asp
   Ala L asp L [extracellular space] + ATP [cytosol] + H2O [cytosol] → ADP [cytosol] + Ala L asp L [cytosol] + H+ [cytosol] + Phosphate [cytosol]
   Genes: k141_28_154 and k141_28_155 and k141_28_185
   Rhea 37263, 37264; MetaNetX MNXR97467

28. Dipeptide transport via ABC system  gly glu
   ATP [cytosol] + Gly glu L [extracellular space] + H2O [cytosol] → ADP [cytosol] + Gly glu L [cytosol] + H+ [cytosol] + Phosphate [cytosol]
   Genes: k141_28_154 and k141_28_155 and k141_28_185
   MetaNetX MNXR97468

29. Dipeptide transport via ABC system  met ala
   ATP [cytosol] + H2O [cytosol] + Met L ala L C8H16N2O3S [extracellular space] → ADP [cytosol] + H+ [cytosol] + Met L ala L C8H16N2O3S [cytosol] + Phosphate [cytosol]
   Genes: k141_28_154 and k141_28_155 and k141_28_185
   MetaNetX MNXR97470

30. Dipeptide transport via ABC system  gly asp
   ATP [cytosol] + Gly asp L [extracellular space] + H2O [cytosol] → ADP [cytosol] + Gly asp L [cytosol] + H+ [cytosol] + Phosphate [cytosol]
   Genes: k141_28_154 and k141_28_155 and k141_28_185
   MetaNetX MNXR142734

31. Dipeptide transport via ABC system  gly pro L
   ATP [cytosol] + Gly pro L C7H12N2O3 [extracellular space] + H2O [cytosol] → ADP [cytosol] + Gly pro L C7H12N2O3 [cytosol] + H+ [cytosol] + Phosphate [cytosol]
   Genes: k141_28_154 and k141_28_155 and k141_28_185
   MetaNetX MNXR97472

32. Dipeptide transport via ABC system  cgly
   ATP [cytosol] + Cys Gly [extracellular space] + H2O [cytosol] → ADP [cytosol] + Cys Gly [cytosol] + H+ [cytosol] + Phosphate [cytosol]
   Genes: k141_28_154 and k141_28_155 and k141_28_185
   MetaNetX MNXR96656

33. Dipeptide transport via ABC system  ala glu
   Ala L glu L [extracellular space] + ATP [cytosol] + H2O [cytosol] → ADP [cytosol] + Ala L glu L [cytosol] + H+ [cytosol] + Phosphate [cytosol]
   Genes: k141_28_154 and k141_28_155 and k141_28_185
   MetaNetX MNXR97474

34. Dipeptide transport via ABC system  gly asn
   ATP [cytosol] + Gly asn L [extracellular space] + H2O [cytosol] → ADP [cytosol] + Gly asn L [cytosol] + H+ [cytosol] + Phosphate [cytosol]
   Genes: k141_28_154 and k141_28_155 and k141_28_185
   MetaNetX MNXR97479

35. 5-Deoxy-D-ribose transport by diffusion
   5'-deoxyribose [cytosol] → 5'-deoxyribose [extracellular space]

36. D-serine transport via proton symport
   H+ [extracellular space] + D-Serine [extracellular space] → H+ [cytosol] + D-Serine [cytosol]
   Genes: k141_10_106 or k141_10_94
   MetaNetX MNXR97798

37. 1-deoxy-d-xyluose transport
   1-deoxy-D-xylulose [extracellular space] ⇌ 1-deoxy-D-xylulose [periplasm]
   Rhea 28446, 28447; MetaNetX MNXR97833

38. Iron (II) transport via ABC system
   ATP [cytosol] + Fe2+ [extracellular space] + H2O [cytosol] → ADP [cytosol] + Fe2+ [cytosol] + H+ [cytosol] + Phosphate [cytosol]
   Genes: k141_16_53 or k141_23_18 or k141_28_133
   MetaNetX MNXR99504

39. Iron (III) transport via ABC system, EC 3.6.3.30
   ATP [cytosol] + Iron (Fe3+) [extracellular space] + H2O [cytosol] → ADP [cytosol] + Iron (Fe3+) [cytosol] + H+ [cytosol] + Phosphate [cytosol]
   Genes: k141_10_226 or k141_13_13 or k141_16_224 or k141_23_18 or k141_8_142 or k141_8_289
   Rhea 12332, 12333; MetaNetX MNXR99525

40. Ferric iron uptake, plasma membrane
   Iron (Fe3+) [extracellular space] ⇌ Iron (Fe3+) [cytosol]
   Genes: k141_10_116
   Rhea 34971, 34972; MetaNetX MNXR99522

41. Iron  III  dicitrate transport via ABC system
   ATP [cytosol] + 2 Citrate [extracellular space] + Iron (Fe3+) [extracellular space] + H2O [cytosol] → ADP [cytosol] + 2 Citrate [cytosol] + Iron (Fe3+) [cytosol] + H+ [cytosol] + Phosphate [cytosol]
   Genes: k141_8_142 or k141_8_289
   MetaNetX MNXR99538

42. D-fructose transport via PEP:Pyr PTS
   D-Fructose [extracellular space] + Phosphoenolpyruvate [cytosol] → D-Fructose 1-phosphate [cytosol] + Pyruvate [cytosol]
   Genes: k141_10_182
   MetaNetX MNXR99661

43. D-fructose transport in via proton symport (periplasm)
   D-Fructose [periplasm] + H+ [periplasm] → D-Fructose [cytosol] + H+ [cytosol]
   Genes: k141_7_43
   MetaNetX MNXR99664

44. D-galactonate transport via proton symport, reversible
   D-Galactonate [extracellular space] + H+ [extracellular space] → D-Galactonate [cytosol] + H+ [cytosol]
   Genes: k141_22_30
   Rhea 29835, 29836; MetaNetX MNXR99960

45. Galactitol transport via PEP:Pyr PTS
   Galactitol [extracellular space] + Phosphoenolpyruvate [cytosol] → Galactitol 1-phosphate [cytosol] + Pyruvate [cytosol]
   Genes: k141_10_182
   MetaNetX MNXR100018

46. D-galactose transport via ABC system, EC 3.6.3.17
   ATP [cytosol] + D-Galactose [extracellular space] + H2O [cytosol] → ADP [cytosol] + D-Galactose [cytosol] + H+ [cytosol] + Phosphate [cytosol]
   Genes: k141_16_85 or (k141_7_14 and k141_7_15)
   MetaNetX MNXR100023

47. D galactose transport in via proton symport
   D-Galactose [extracellular space] + H+ [extracellular space] → D-Galactose [cytosol] + H+ [cytosol]
   Genes: k141_28_301 or k141_7_43
   Rhea 29019, 29020; MetaNetX MNXR100026

48. D-glucosamine transport via PEP:Pyr PTS
   D-Glucosamine [extracellular space] + Phosphoenolpyruvate [cytosol] → D-Glucosamine 6-phosphate [cytosol] + Pyruvate [cytosol]
   Genes: k141_10_182 or k141_21_113
   MetaNetX MNXR100034

49. D gluconate transport via proton symport
   D Gluconate [extracellular space] + H+ [extracellular space] → D Gluconate [cytosol] + H+ [cytosol]
   Genes: k141_10_210
   Rhea 28831, 28832; MetaNetX MNXR100209

50. D-gluconate transport via proton symport, reversible
   D-Gluconate [extracellular space] + H+ [extracellular space] → D-Gluconate [cytosol] + H+ [cytosol]
   Genes: k141_10_210
   Rhea 28831, 28832; MetaNetX MNXR100209

51. D-glucose transport via ABC system, EC 3.6.3.17
   ATP [cytosol] + D-Glucose [extracellular space] + H2O [cytosol] → ADP [cytosol] + D-Glucose [cytosol] + H+ [cytosol] + Phosphate [cytosol]
   Genes: (k141_22_17 and k141_22_51) or (k141_22_24 and k141_22_5) or (k141_7_14 and k141_7_15) or (k141_10_169 and k141_10_170 and k141_22_24)
   MetaNetX MNXR100236

52. D-glucose transport via PEP:Pyr PTS
   D-Glucose [extracellular space] + Phosphoenolpyruvate [cytosol] → D-Glucose 6-phosphate [cytosol] + Pyruvate [cytosol]
   Genes: k141_10_182 or k141_21_113 or (k141_10_182 and k141_21_113)
   MetaNetX MNXR100237

53. L-glutamine transport via ABC system, EC 3.6.3.21
   ATP [cytosol] + L-Glutamine [extracellular space] + H2O [cytosol] → ADP [cytosol] + L-Glutamine [cytosol] + H+ [cytosol] + Phosphate [cytosol]
   Genes: k141_16_167 or k141_16_98 or k141_16_99 or k141_8_123 or (k141_16_167 and k141_16_171) or (k141_16_173 and k141_16_216) or (k141_16_98 and k141_16_99) or (k141_16_171 and k141_16_173 and k141_16_174 and k141_16_98) or (k141_16_173 and k141_16_95 and k141_16_96 and k141_16_97)
   Rhea 29895, 29896; MetaNetX MNXR100258

54. Glucan transport via ATP transporter
   ATP [cytosol] + Beta-1,3/1,4-glucan (Barley, n=6, Glc beta1->3,4 Glc) [extracellular space] + H2O [cytosol] → ADP [cytosol] + Beta-1,3/1,4-glucan (Barley, n=6, Glc beta1->3,4 Glc) [cytosol] + H+ [cytosol] + Phosphate [cytosol]
   MetaNetX MNXR100279

55. Glucan transport via ATP transporter
   ATP [cytosol] + Beta-1,3/1,4-glucan (Barley, n=4, Glc beta1->3,4 Glc) [extracellular space] + H2O [cytosol] → ADP [cytosol] + Beta-1,3/1,4-glucan (Barley, n=4, Glc beta1->3,4 Glc) [cytosol] + H+ [cytosol] + Phosphate [cytosol]
   MetaNetX MNXR100280

56. L-glutamate transport via ABC system, EC 3.6.3.21
   ATP [cytosol] + L-Glutamate [extracellular space] + H2O [cytosol] → ADP [cytosol] + L-Glutamate [cytosol] + H+ [cytosol] + Phosphate [cytosol]
   Genes: k141_16_97 or k141_16_98 or k141_16_99 or k141_8_123 or (k141_16_97 and k141_16_99) or (k141_16_98 and k141_16_99)
   Rhea 29035, 29036; MetaNetX MNXR100299

57. Glycine betaine transport via ABC system
   ATP [cytosol] + Glycine betaine [extracellular space] + H2O [cytosol] → ADP [cytosol] + Glycine betaine [cytosol] + H+ [cytosol] + Phosphate [cytosol]
   Genes: k141_23_45 or k141_28_133 or k141_28_30 or (k141_13_13 and k141_23_18) or (k141_28_29 and k141_28_30)
   Rhea 32783, 32784; MetaNetX MNXR100314

58. Sn-Glycerol 3-phosphate transport via ABC system, EC 3.6.3.20
   ATP [cytosol] + Glycerol 3-phosphate [extracellular space] + H2O [cytosol] → ADP [cytosol] + Glycerol 3-phosphate [cytosol] + H+ [cytosol] + Phosphate [cytosol]
   Genes: (k141_10_170 and k141_7_7) or (k141_10_170 and k141_16_270 and k141_22_24)
   Rhea 21668, 21669; MetaNetX MNXR100320

59. Glycine transport via ABC system
   ATP [cytosol] + Glycine [periplasm] + H2O [cytosol] → ADP [cytosol] + Glycine [cytosol] + H+ [cytosol] + Phosphate [cytosol]
   Genes: (k141_16_173 and k141_16_95 and k141_16_97) or (k141_10_79 and k141_10_80 and k141_10_81 and k141_10_82 and k141_16_249)
   MetaNetX MNXR100367

60. Glutathione transport
   ATP [cytosol] + Reduced glutathione [extracellular space] + H2O [cytosol] → ADP [cytosol] + Reduced glutathione [cytosol] + H+ [cytosol] + Phosphate [cytosol]
   Genes: k141_28_185 or (k141_16_174 and k141_16_98) or (k141_28_153 and k141_28_185) or (k141_28_154 and k141_28_185) or (k141_28_153 and k141_28_154 and k141_28_185)

61. H2s transport (diffusion)
   Hydrogen sulfide [cytosol] ⇌ Hydrogen sulfide [extracellular space]
   Genes: none (spontaneous)
   MetaNetX MNXR100494

62. L-histidine transport via ABC system, EC 3.6.3.21
   ATP [cytosol] + H2O [cytosol] + L-Histidine [extracellular space] → ADP [cytosol] + H+ [cytosol] + L-Histidine [cytosol] + Phosphate [cytosol]
   Genes: k141_16_216 or k141_16_94 or k141_16_98 or k141_16_99 or k141_8_123
   Rhea 29891, 29892; MetaNetX MNXR100644

63. L histidine reversible transport via proton symport
   H+ [extracellular space] + L-Histidine [extracellular space] → H+ [cytosol] + L-Histidine [cytosol]
   Genes: k141_13_76
   Rhea 37047, 37048; MetaNetX MNXR100645

64. Hydroxymethl pyrimidine phosphate ABC transport
   4-Amino-5-hydroxymethyl-2-methylpyrimidine [extracellular space] + ATP [cytosol] + H2O [cytosol] → 4-Amino-5-hydroxymethyl-2-methylpyrimidine [cytosol] + ADP [cytosol] + H+ [cytosol] + Phosphate [cytosol]
   Genes: k141_23_64 and k141_28_16

65. Hydroquinone transport inout via proton symport
   H+ [extracellular space] + Hydroquinone [extracellular space] ⇌ H+ [cytosol] + Hydroquinone [cytosol]
   MetaNetX MNXR100703

66. L-isoleucine transport via ABC system
   ATP [cytosol] + H2O [cytosol] + L-Isoleucine [extracellular space] → ADP [cytosol] + H+ [cytosol] + L-Isoleucine [cytosol] + Phosphate [cytosol]
   Genes: k141_16_98 or k141_16_99 or k141_8_123 or (k141_16_245 and k141_16_246 and k141_16_247 and k141_16_248 and k141_16_249)
   Rhea 29819, 29820; MetaNetX MNXR100821

67. L isoleucine reversible transport via proton symport
   H+ [extracellular space] + L-Isoleucine [extracellular space] → H+ [cytosol] + L-Isoleucine [cytosol]
   Genes: k141_16_16 and k141_16_17
   MetaNetX MNXR100822

68. Myo-Inositol transport (transport mechanism unknown - evidence from biolog data)
   Myo-Inositol [extracellular space] ⇌ Myo-Inositol [cytosol]

69. Inositol transport in via ABC transport
   ATP [cytosol] + H2O [cytosol] + Myo-Inositol [extracellular space] → ADP [cytosol] + H+ [cytosol] + Myo-Inositol [cytosol] + Phosphate [cytosol]
   Genes: k141_22_18 and k141_22_24 and k141_7_14
   MetaNetX MNXR100846

70. Inositol transport in via proton symport
   H+ [extracellular space] + Myo-Inositol [extracellular space] → H+ [cytosol] + Myo-Inositol [cytosol]
   Genes: k141_28_164 or k141_7_43
   MetaNetX MNXR100841

71. Lactose transport via ABC system (import)
   ATP [cytosol] + H2O [cytosol] + Lactose [extracellular space] → ADP [cytosol] + H+ [cytosol] + Lactose [cytosol] + Phosphate [cytosol]
   Genes: (k141_10_170 and k141_22_17) or (k141_22_17 and k141_22_51)
   MetaNetX MNXR101024

72. Cysteate transport via ABC system
   L-Cysteate [extracellular space] + ATP [cytosol] + H2O [cytosol] → L-Cysteate [cytosol] + ADP [cytosol] + H+ [cytosol] + Phosphate [cytosol]
   Genes: k141_16_281
   MetaNetX MNXR101033

73. L-leucine transport via ABC system
   ATP [cytosol] + H2O [cytosol] + L-Leucine [extracellular space] → ADP [cytosol] + H+ [cytosol] + L-Leucine [cytosol] + Phosphate [cytosol]
   Genes: k141_16_98 or k141_16_99 or k141_8_123 or (k141_16_245 and k141_16_246 and k141_16_247 and k141_16_248 and k141_16_249)
   Rhea 29807, 29808; MetaNetX MNXR101054

74. L-leucine transport in via sodium symport
   L-Leucine [periplasm] + Sodium [periplasm] ⇌ L-Leucine [cytosol] + Sodium [cytosol]
   Rhea 29263, 29264; MetaNetX MNXR101056

75. L leucine reversible transport via proton symport
   H+ [extracellular space] + L-Leucine [extracellular space] → H+ [cytosol] + L-Leucine [cytosol]
   Genes: k141_16_184 or (k141_16_16 and k141_16_17)
   MetaNetX MNXR101055

76. Lipoate transport via proton symport
   H+ [extracellular space] + Lipoate [extracellular space] → H+ [cytosol] + Lipoate [cytosol]
   Genes: k141_5_23

77. Laminoribiose transport via ABC-transporter
   ATP [cytosol] + H2O [cytosol] + Laminaribiose [extracellular space] → ADP [cytosol] + H+ [cytosol] + Laminaribiose [cytosol] + Phosphate [cytosol]
   Genes: k141_7_14 and k141_7_15
   MetaNetX MNXR101099

78. MALTHPabc
   ATP [cytosol] + H2O [cytosol] + Maltoheptaose [extracellular space] → ADP [cytosol] + H+ [cytosol] + Maltoheptaose [cytosol] + Phosphate [cytosol]
   Genes: k141_22_24 and k141_22_5
   MetaNetX MNXR101352

79. Maltohexaose transport via ABC system
   ATP [cytosol] + H2O [cytosol] + Maltohexaose [extracellular space] → ADP [cytosol] + H+ [cytosol] + Maltohexaose [cytosol] + Phosphate [cytosol]
   Genes: k141_22_24 and k141_7_14 and k141_7_15
   MetaNetX MNXR101353

80. Maltotriose transport via ABC system, EC 3.6.3
   ATP [cytosol] + H2O [cytosol] + Maltotriose [extracellular space] → ADP [cytosol] + H+ [cytosol] + Maltotriose [cytosol] + Phosphate [cytosol]
   Genes: k141_7_15 or (k141_7_14 and k141_7_15) or (k141_22_24 and k141_7_14 and k141_7_15)
   MetaNetX MNXR101358

81. Maltose transport via ABC system, EC 3.6.3.19
   ATP [cytosol] + H2O [cytosol] + Maltose [extracellular space] → ADP [cytosol] + H+ [cytosol] + Maltose [cytosol] + Phosphate [cytosol]
   Genes: k141_22_24 or k141_7_15 or (k141_22_17 and k141_22_51) or (k141_22_24 and k141_22_5) or (k141_22_4 and k141_22_5) or (k141_7_14 and k141_7_15) or (k141_10_169 and k141_10_170 and k141_22_24) or (k141_7_13 and k141_7_14 and k141_7_15)
   Rhea 22132, 22133; MetaNetX MNXR101362

82. Maltose transport via PEP:Pyr PTS
   Maltose [extracellular space] + Phosphoenolpyruvate [cytosol] → Maltose 6'-phosphate [cytosol] + Pyruvate [cytosol]
   Genes: k141_10_182 or k141_21_113 or (k141_10_182 and k141_21_113)
   MetaNetX MNXR101363

83. D-Malate transport (transport mechanism unknown - evidence from biolog data)
   D-Malate [extracellular space] ⇌ D-Malate [cytosol]

84. D-mannose transport via PEP:Pyr PTS
   D-Mannose [extracellular space] + Phosphoenolpyruvate [cytosol] → D-Mannose 6-phosphate [cytosol] + Pyruvate [cytosol]
   Genes: k141_10_182 or (k141_10_182 and k141_21_113)
   MetaNetX MNXR101401